One subsystem of Lactobacillus plantarum strain UC8491 (Tjmoutinho/Lactobacillus), a genome-scale metabolic model of Lactiplantibacillus plantarum: 108 reactions and 114 genes.
The model file names no subsystems; reactions are grouped by the subsystem or pathway that their identifiers have in BiGG, VMH, KEGG or MetaCyc, so a group may be only a fragment of its pathway.

1. hydrogenase (ubiquinone-8: 2 protons), EC 1.18.99.1
   2 H+ [cytosol] + H2 [cytosol] + Ubiquinone-8 [cytosol] => 2 H+ [extracellular] + Ubiquinol-8 [cytosol]
   Genes: 1590_._262_._peg_._146

2. L-methionine R-oxide transport via ABC system
   H2O [cytosol] + ATP [cytosol] + L-methionine R-oxide [extracellular] => ADP [cytosol] + Phosphate [cytosol] + H+ [cytosol] + L-methionine R-oxide [cytosol]
   Genes: (1590_._262_._peg_._1152 or 1590_._262_._peg_._58 or 1590_._262_._peg_._795) and (1590_._262_._peg_._1153 or 1590_._262_._peg_._60 or 1590_._262_._peg_._794)

3. Lead (Pb+2) ABC transporter
   H2O [cytosol] + ATP [cytosol] + Pb [cytosol] => ADP [cytosol] + Phosphate [cytosol] + H+ [cytosol] + Pb [extracellular]
   Genes: 1590_._262_._peg_._122 or 1590_._262_._peg_._2756 or 1590_._262_._peg_._541

4. glycine transport in/out via proton symport, EC 2.A.3.1.-
   Glycine [extracellular] + H+ [extracellular] <=> Glycine [cytosol] + H+ [cytosol]
   Genes: 1590_._262_._peg_._102 or 1590_._262_._peg_._1216 or 1590_._262_._peg_._694

5. oligopeptide-transporting ATPase, EC 3.6.3.23, 3.A.1.5.-
   H2O [cytosol] + ATP [cytosol] + L-alanylglycine [extracellular] => ADP [cytosol] + Phosphate [cytosol] + H+ [cytosol] + L-alanylglycine [cytosol]
   Genes: 1590_._262_._peg_._3225 or 1590_._262_._peg_._3227 or 1590_._262_._peg_._3226 or (1590_._262_._peg_._1547 or 1590_._262_._peg_._1609 or 1590_._262_._peg_._1629 or 1590_._262_._peg_._2313 or 1590_._262_._peg_._2680 or 1590_._262_._peg_._2681 or 1590_._262_._peg_._3229)

6. Dipeptide transport via ABC system (ala-thr), EC 3.A.1.5.-
   H2O [cytosol] + ATP [cytosol] + ala-L-Thr-L [extracellular] => ADP [cytosol] + Phosphate [cytosol] + H+ [cytosol] + ala-L-Thr-L [cytosol]
   Genes: 1590_._262_._peg_._3225 or 1590_._262_._peg_._3227 or 1590_._262_._peg_._3226 or (1590_._262_._peg_._1547 or 1590_._262_._peg_._1609 or 1590_._262_._peg_._1629 or 1590_._262_._peg_._2313 or 1590_._262_._peg_._2680 or 1590_._262_._peg_._2681 or 1590_._262_._peg_._3229)

7. Dipeptide transport via ABC system (ala-glu), EC 3.A.1.5.-
   H2O [cytosol] + ATP [cytosol] + ala-L-glu-L [extracellular] => ADP [cytosol] + Phosphate [cytosol] + H+ [cytosol] + ala-L-glu-L [cytosol]
   Genes: 1590_._262_._peg_._3225 or 1590_._262_._peg_._3227 or 1590_._262_._peg_._3226 or (1590_._262_._peg_._1547 or 1590_._262_._peg_._1609 or 1590_._262_._peg_._1629 or 1590_._262_._peg_._2313 or 1590_._262_._peg_._2680 or 1590_._262_._peg_._2681 or 1590_._262_._peg_._3229)

8. salicin transport via PEP:Pyr PTS
   Phosphoenolpyruvate [cytosol] + Salicin [extracellular] <=> Pyruvate [cytosol] + Salicin-6P [cytosol]
   Genes: (1590_._262_._peg_._2404 or 1590_._262_._peg_._2896 or 1590_._262_._peg_._2911 or 1590_._262_._peg_._3062 or 1590_._262_._peg_._614) and (1590_._262_._peg_._2404 or 1590_._262_._peg_._2896 or 1590_._262_._peg_._2911 or 1590_._262_._peg_._614) and (1590_._262_._peg_._2404 or 1590_._262_._peg_._2896 or 1590_._262_._peg_._2911 or 1590_._262_._peg_._614) and 1590_._262_._peg_._3219

9. D-glucosamine transport via PEP:Pyr PTS
   Phosphoenolpyruvate [cytosol] + GLUM [extracellular] <=> Pyruvate [cytosol] + D-Glucosamine phosphate [cytosol]
   Genes: 1590_._262_._peg_._3219

10. D-fructose transport via PEP:Pyr PTS
   Phosphoenolpyruvate [cytosol] + D-Fructose [extracellular] <=> Pyruvate [cytosol] + D-fructose-1-phosphate [cytosol]
   Genes: (1590_._262_._peg_._1463 or 1590_._262_._peg_._2900) and (1590_._262_._peg_._1463 or 1590_._262_._peg_._2900) and 1590_._262_._peg_._1463 and 1590_._262_._peg_._3219

11. mannitol transport via PEP:Pyr PTS
   Phosphoenolpyruvate [cytosol] + D-Mannitol [extracellular] <=> Pyruvate [cytosol] + D-mannitol-1-phosphate [cytosol]
   Genes: 1590_._262_._peg_._2650 and 1590_._262_._peg_._2652 and 1590_._262_._peg_._2652 and 1590_._262_._peg_._3219

12. maltose transport via PEP:Pyr PTS
   Phosphoenolpyruvate [cytosol] + Maltose [extracellular] <=> Pyruvate [cytosol] + maltose-6-phosphate [cytosol]
   Genes: 1590_._262_._peg_._3219

13. sucrose transport via PEP:Pyr PTS
   Phosphoenolpyruvate [cytosol] + Sucrose [extracellular] <=> Pyruvate [cytosol] + 6-Phosphosucrose [cytosol]
   Genes: (1590_._262_._peg_._1733 or 1590_._262_._peg_._2692) and (1590_._262_._peg_._1733 or 1590_._262_._peg_._2692) and 1590_._262_._peg_._3219

14. Galactitol transport via PEP:Pyr PTS
   Phosphoenolpyruvate [cytosol] + Dulcose [extracellular] <=> Pyruvate [cytosol] + Galactitol 1-phosphate [cytosol]
   Genes: 1590_._262_._peg_._2928 and 1590_._262_._peg_._2929 and 1590_._262_._peg_._3219

15. N-Acetyl-D-glucosamine transport via PEP:Pyr PTS
   Phosphoenolpyruvate [cytosol] + N-Acetyl-D-glucosamine [extracellular] <=> Pyruvate [cytosol] + N-Acetyl-D-glucosamine 6-phosphate [cytosol]
   Genes: (1590_._262_._peg_._1885 or 1590_._262_._peg_._468) and (1590_._262_._peg_._1885 or 1590_._262_._peg_._468) and 1590_._262_._peg_._3219

16. arbutin transport via PEP:Pyr PTS
   Phosphoenolpyruvate [cytosol] + Ursin [extracellular] <=> Pyruvate [cytosol] + Arbutin-6P [cytosol]
   Genes: (1590_._262_._peg_._2404 or 1590_._262_._peg_._2896 or 1590_._262_._peg_._2911 or 1590_._262_._peg_._3062 or 1590_._262_._peg_._614) and (1590_._262_._peg_._2404 or 1590_._262_._peg_._2896 or 1590_._262_._peg_._2911 or 1590_._262_._peg_._614) and (1590_._262_._peg_._2404 or 1590_._262_._peg_._2896 or 1590_._262_._peg_._2911 or 1590_._262_._peg_._614) and 1590_._262_._peg_._3219

17. D-sorbitol transport via PEP:Pyr PTS
   Phosphoenolpyruvate [cytosol] + Sorbitol [extracellular] <=> Pyruvate [cytosol] + Sorbitol 6-phosphate [cytosol]
   Genes: 1590_._262_._peg_._1656 and 1590_._262_._peg_._1658 and 1590_._262_._peg_._3219

18. D-mannose transport via PEP:Pyr PTS
   Phosphoenolpyruvate [cytosol] + D-Mannose [extracellular] <=> Pyruvate [cytosol] + D-mannose-6-phosphate [cytosol]
   Genes: 1590_._262_._peg_._275 or ((1590_._262_._peg_._273 or 1590_._262_._peg_._278 or 1590_._262_._peg_._279) and (1590_._262_._peg_._273 or 1590_._262_._peg_._278 or 1590_._262_._peg_._279) and 1590_._262_._peg_._274 and 1590_._262_._peg_._3219)

19. D-glucose transport via PEP:Pyr PTS
   D-Glucose [extracellular] + Phosphoenolpyruvate [cytosol] <=> Pyruvate [cytosol] + D-glucose-6-phosphate [cytosol]
   Genes: 1590_._262_._peg_._3219

20. trehalose transport via PEP:Pyr PTS
   Phosphoenolpyruvate [cytosol] + TRHL [extracellular] <=> Pyruvate [cytosol] + Trehalose 6-phosphate [cytosol]
   Genes: (1590_._262_._peg_._1751 or 1590_._262_._peg_._2630 or 1590_._262_._peg_._2631) and (1590_._262_._peg_._1751 or 1590_._262_._peg_._2630 or 1590_._262_._peg_._2631) and 1590_._262_._peg_._3219

21. cellobiose transport via PEP:Pyr PTS
   Phosphoenolpyruvate [cytosol] + CELB [extracellular] <=> Pyruvate [cytosol] + cellobiose 6-phoshate [cytosol]
   Genes: ((1590_._262_._peg_._171 or 1590_._262_._peg_._2175 or 1590_._262_._peg_._2178 or 1590_._262_._peg_._2614 or 1590_._262_._peg_._2891 or 1590_._262_._peg_._3061 or 1590_._262_._peg_._503) and (1590_._262_._peg_._2080 or 1590_._262_._peg_._3063)) or (1590_._262_._peg_._2081 or 1590_._262_._peg_._3062 or 1590_._262_._peg_._502)

22. Cadmium-translocating P-type ATPase, EC 3.6.3.3, 3.6.3.46, 3.A.3.-.-
   H2O [cytosol] + ATP [cytosol] + Cd2+ [cytosol] => ADP [cytosol] + Phosphate [cytosol] + H+ [cytosol] + Cd2+ [extracellular]
   Genes: 1590_._262_._peg_._122 or 1590_._262_._peg_._2756 or 1590_._262_._peg_._541

23. ATP phosphohydrolase (glycerol-3-phosphate-importing), EC 3.6.3.20, 7.6.2.j
   H2O [cytosol] + ATP [cytosol] + Glycerol-3-phosphate [extracellular] => ADP [cytosol] + Phosphate [cytosol] + H+ [cytosol] + Glycerol-3-phosphate [cytosol]
   Genes: 1590_._262_._peg_._1685 or 1590_._262_._peg_._1686

24. H2Ot5
   H2O [cytosol] => H2O [extracellular]

25. Na+/glutamate symport
   L-Glutamate [extracellular] + Na+ [extracellular] <=> L-Glutamate [cytosol] + Na+ [cytosol]
   Genes: 1590_._262_._peg_._335

26. L-arabinose transport via proton symport
   H+ [extracellular] + L-Arabinose [extracellular] <=> H+ [cytosol] + L-Arabinose [cytosol]
   Genes: 1590_._262_._peg_._2938

27. oligopeptide-transporting ATPase, EC 3.6.3.23, 3.A.1.5.-
   H2O [cytosol] + ATP [cytosol] + Cys-Gly [extracellular] => ADP [cytosol] + Phosphate [cytosol] + H+ [cytosol] + Cys-Gly [cytosol]
   Genes: 1590_._262_._peg_._3225 or 1590_._262_._peg_._3227 or 1590_._262_._peg_._3226 or (1590_._262_._peg_._1547 or 1590_._262_._peg_._1609 or 1590_._262_._peg_._1629 or 1590_._262_._peg_._2313 or 1590_._262_._peg_._2680 or 1590_._262_._peg_._2681 or 1590_._262_._peg_._3229)

28. D-gluconate transport via proton symport, reversible
   H+ [extracellular] + GLCN [extracellular] <=> H+ [cytosol] + GLCN [cytosol]
   Genes: 1590_._262_._peg_._3241

29. Ammonia transport via diffusion
   NH3 [extracellular] <=> NH3 [cytosol]
   Genes: 1590_._262_._peg_._48

30. iron (II) transport via ABC system
   H2O [cytosol] + ATP [cytosol] + Fe2+ [extracellular] => ADP [cytosol] + Phosphate [cytosol] + H+ [cytosol] + Fe2+ [cytosol]
   Genes: 1590_._262_._peg_._921 or 1590_._262_._peg_._922

31. oligopeptide-transporting ATPase, EC 3.6.3.23, 3.A.1.5.-
   H2O [cytosol] + ATP [cytosol] + Gly-Met [extracellular] => ADP [cytosol] + Phosphate [cytosol] + H+ [cytosol] + Gly-Met [cytosol]
   Genes: 1590_._262_._peg_._3225 or 1590_._262_._peg_._3227 or 1590_._262_._peg_._3226 or (1590_._262_._peg_._1547 or 1590_._262_._peg_._1609 or 1590_._262_._peg_._1629 or 1590_._262_._peg_._2313 or 1590_._262_._peg_._2680 or 1590_._262_._peg_._2681 or 1590_._262_._peg_._3229)

32. phosphate-transporting ATPase, EC 3.6.3.27, 3.A.1.7.-, 7.3.2.1
   H2O [cytosol] + ATP [cytosol] + Phosphate [extracellular] <=> ADP [cytosol] + 2 Phosphate [cytosol] + H+ [cytosol]
   Genes: (1590_._262_._peg_._3188 or 1590_._262_._peg_._3198) and (1590_._262_._peg_._3201 or 1590_._262_._peg_._3202) and 1590_._262_._peg_._3199 and 1590_._262_._peg_._3200

33. nonpolar-amino-acid-transporting ATPase, EC 3.6.3.22
   H2O [cytosol] + ATP [cytosol] + L-Methionine [extracellular] => ADP [cytosol] + Phosphate [cytosol] + L-Methionine [cytosol] + H+ [cytosol]
   Genes: (1590_._262_._peg_._1152 or 1590_._262_._peg_._58 or 1590_._262_._peg_._795) and (1590_._262_._peg_._1153 or 1590_._262_._peg_._60 or 1590_._262_._peg_._794)

34. cytochrome oxidase bo3 (ubiquinol-8: 2.5 protons)
   0.5 O2 [cytosol] + 2.5 H+ [cytosol] + Ubiquinol-8 [cytosol] => H2O [cytosol] + 2.5 H+ [extracellular] + Ubiquinone-8 [cytosol]
   Genes: 1590_._262_._peg_._146 and 1590_._262_._peg_._147

35. Choline ABC transport
   H2O [cytosol] + ATP [cytosol] + Choline sulfate [extracellular] => ADP [cytosol] + Phosphate [cytosol] + H+ [cytosol] + Choline sulfate [cytosol]
   Genes: 1590_._262_._peg_._1023

36. zinc transport via ABC system, EC 3.A.1.15.-, 7.2.2.s
   H2O [cytosol] + ATP [cytosol] + Zn2+ [extracellular] => ADP [cytosol] + Phosphate [cytosol] + Zn2+ [cytosol] + H+ [cytosol]
   Genes: 1590_._262_._peg_._2201

37. choline transport via ABC system
   H2O [cytosol] + ATP [cytosol] + Choline [extracellular] => ADP [cytosol] + Phosphate [cytosol] + H+ [cytosol] + Choline [cytosol]
   Genes: 1590_._262_._peg_._1023

38. oligopeptide-transporting ATPase, EC 3.6.3.23, 3.A.1.5.-
   H2O [cytosol] + ATP [cytosol] + ala-L-asp-L [extracellular] => ADP [cytosol] + Phosphate [cytosol] + H+ [cytosol] + ala-L-asp-L [cytosol]
   Genes: 1590_._262_._peg_._3225 or 1590_._262_._peg_._3227 or 1590_._262_._peg_._3226 or (1590_._262_._peg_._1547 or 1590_._262_._peg_._1609 or 1590_._262_._peg_._1629 or 1590_._262_._peg_._2313 or 1590_._262_._peg_._2680 or 1590_._262_._peg_._2681 or 1590_._262_._peg_._3229)

39. Gly-Phe ABC transporters, EC 3.A.1.5.-
   H2O [cytosol] + ATP [cytosol] + Gly-Phe [extracellular] => ADP [cytosol] + Phosphate [cytosol] + H+ [cytosol] + Gly-Phe [cytosol]
   Genes: 1590_._262_._peg_._3225 or 1590_._262_._peg_._3227 or 1590_._262_._peg_._3226 or (1590_._262_._peg_._1547 or 1590_._262_._peg_._1609 or 1590_._262_._peg_._1629 or 1590_._262_._peg_._2313 or 1590_._262_._peg_._2680 or 1590_._262_._peg_._2681 or 1590_._262_._peg_._3229)

40. D-serine transport via proton symport, EC 2.A.3.1.-
   H+ [extracellular] + D-Serine [extracellular] <=> H+ [cytosol] + D-Serine [cytosol]
   Genes: 1590_._262_._peg_._102 or 1590_._262_._peg_._1216 or 1590_._262_._peg_._694

41. SERt2, EC 2.A.42.-.-
   L-Serine [extracellular] + H+ [extracellular] <=> L-Serine [cytosol] + H+ [cytosol]
   Genes: (1590_._262_._peg_._102 or 1590_._262_._peg_._1216 or 1590_._262_._peg_._694) or 1590_._262_._peg_._2220

42. D-xylose transport in via proton symport
   H+ [extracellular] + Xylose [extracellular] <=> H+ [cytosol] + Xylose [cytosol]
   Genes: 1590_._262_._peg_._2938 or (1590_._262_._peg_._2487 or 1590_._262_._peg_._69)

43. ferrichrome transport via ABC system
   H2O [cytosol] + ATP [cytosol] + Ferrichrome [extracellular] => ADP [cytosol] + Phosphate [cytosol] + H+ [cytosol] + Ferrichrome [cytosol]
   Genes: 1590_._262_._peg_._587

44. D-methionine transport via ABC system, EC 7.4.2.j
   H2O [cytosol] + ATP [cytosol] + D-Methionine [extracellular] => ADP [cytosol] + Phosphate [cytosol] + H+ [cytosol] + D-Methionine [cytosol]
   Genes: (1590_._262_._peg_._1152 or 1590_._262_._peg_._58 or 1590_._262_._peg_._795) and (1590_._262_._peg_._1153 or 1590_._262_._peg_._60 or 1590_._262_._peg_._794)

45. Butyro-betaine ABC transport
   H2O [cytosol] + ATP [cytosol] + Butyro-betaine [extracellular] => ADP [cytosol] + Phosphate [cytosol] + H+ [cytosol] + Butyro-betaine [cytosol]
   Genes: 1590_._262_._peg_._2121 and 1590_._262_._peg_._2121 and 1590_._262_._peg_._2122

46. Gly-Cys ABC transporters, EC 3.A.1.5.-
   H2O [cytosol] + ATP [cytosol] + Gly-Cys [extracellular] => ADP [cytosol] + Phosphate [cytosol] + H+ [cytosol] + Gly-Cys [cytosol]
   Genes: 1590_._262_._peg_._3225 or 1590_._262_._peg_._3227 or 1590_._262_._peg_._3226 or (1590_._262_._peg_._1547 or 1590_._262_._peg_._1609 or 1590_._262_._peg_._1629 or 1590_._262_._peg_._2313 or 1590_._262_._peg_._2680 or 1590_._262_._peg_._2681 or 1590_._262_._peg_._3229)

47. Xanthine ion-coupled transport, EC 2.A.40.-.-
   H+ [extracellular] + XAN [extracellular] <=> H+ [cytosol] + XAN [cytosol]
   Genes: 1590_._262_._peg_._2018

48. oligopeptide-transporting ATPase, EC 3.6.3.23, 3.A.1.5.-
   H2O [cytosol] + ATP [cytosol] + Gly-Gln [extracellular] => ADP [cytosol] + Phosphate [cytosol] + H+ [cytosol] + Gly-Gln [cytosol]
   Genes: 1590_._262_._peg_._3225 or 1590_._262_._peg_._3227 or 1590_._262_._peg_._3226 or (1590_._262_._peg_._1547 or 1590_._262_._peg_._1609 or 1590_._262_._peg_._1629 or 1590_._262_._peg_._2313 or 1590_._262_._peg_._2680 or 1590_._262_._peg_._2681 or 1590_._262_._peg_._3229)

49. allantoin transport in via proton symport
   H+ [extracellular] + Allantoin [extracellular] <=> H+ [cytosol] + Allantoin [cytosol]
   Genes: 1590_._262_._peg_._130 or 1590_._262_._peg_._17

50. riboflavin transport in via proton symport
   H+ [extracellular] + Riboflavin [extracellular] <=> H+ [cytosol] + Riboflavin [cytosol]
   Genes: 1590_._262_._peg_._1278

51. D-alanine transport via proton symport, EC 2.A.3.1.-
   H+ [extracellular] + D-Alanine [extracellular] <=> H+ [cytosol] + D-Alanine [cytosol]
   Genes: (1590_._262_._peg_._102 or 1590_._262_._peg_._1216 or 1590_._262_._peg_._694) or (1590_._262_._peg_._102 or 1590_._262_._peg_._1216 or 1590_._262_._peg_._694)

52. D-galactose transport in via proton symport
   H+ [extracellular] + Galactose [extracellular] <=> H+ [cytosol] + Galactose [cytosol]
   Genes: 1590_._262_._peg_._2938

53. cytosine transport in via proton symport
   H+ [extracellular] + Cytosine [extracellular] <=> H+ [cytosol] + Cytosine [cytosol]
   Genes: 1590_._262_._peg_._130 or 1590_._262_._peg_._17

54. Na+/malate symporter
   L-Malate [extracellular] + Na+ [extracellular] <=> L-Malate [cytosol] + Na+ [cytosol]
   Genes: 1590_._262_._peg_._1579 or 1590_._262_._peg_._2586

55. Maltose permease MAL31, EC 2.A.56.-.-
   H+ [extracellular] + L-Malate [extracellular] <=> H+ [cytosol] + L-Malate [cytosol]
   Genes: 1590_._262_._peg_._1579 or 1590_._262_._peg_._2586

56. Thiamine transporter
   H+ [extracellular] + Thiamin [extracellular] <=> H+ [cytosol] + Thiamin [cytosol]
   Genes: 1590_._262_._peg_._130 or 1590_._262_._peg_._17

57. L-lactate reversible transport via proton symport
   H+ [extracellular] + L-Lactate [extracellular] <=> H+ [cytosol] + L-Lactate [cytosol]
   Genes: 1590_._262_._peg_._1219

58. L-lysine reversible transport via proton symport
   L-Lysine [extracellular] + H+ [extracellular] <=> L-Lysine [cytosol] + H+ [cytosol]
   Genes: 1590_._262_._peg_._2512

59. Glycine betaine transport via ABC system, EC 3.A.1.12.-
   H2O [cytosol] + ATP [cytosol] + BET [extracellular] => ADP [cytosol] + Phosphate [cytosol] + H+ [cytosol] + BET [cytosol]
   Genes: (1590_._262_._peg_._2121 and 1590_._262_._peg_._2121 and 1590_._262_._peg_._2122) or 1590_._262_._peg_._2122

60. Gly-Try ABC transporters, EC 3.A.1.5.-
   H2O [cytosol] + ATP [cytosol] + Gly-Tyr [extracellular] => ADP [cytosol] + Phosphate [cytosol] + H+ [cytosol] + Gly-Tyr [cytosol]
   Genes: 1590_._262_._peg_._3225 or 1590_._262_._peg_._3227 or 1590_._262_._peg_._3226 or (1590_._262_._peg_._1547 or 1590_._262_._peg_._1609 or 1590_._262_._peg_._1629 or 1590_._262_._peg_._2313 or 1590_._262_._peg_._2680 or 1590_._262_._peg_._2681 or 1590_._262_._peg_._3229)

61. ATP phosphohydrolase (ferric-ion-transporting), EC 3.6.3.30, 7.2.2.e
   H2O [cytosol] + ATP [cytosol] + fe3 [extracellular] => ADP [cytosol] + Phosphate [cytosol] + H+ [cytosol] + fe3 [cytosol]

62. Proton sodium antiport
   H+ [cytosol] + Na+ [extracellular] <=> H+ [extracellular] + Na+ [cytosol]
   Genes: (1590_._262_._peg_._2145 or 1590_._262_._peg_._342) or (1590_._262_._peg_._1942 or 1590_._262_._peg_._1992 or 1590_._262_._peg_._2342 or 1590_._262_._peg_._2420) or (1590_._262_._peg_._1942 or 1590_._262_._peg_._1992 or 1590_._262_._peg_._2342 or 1590_._262_._peg_._2420)

63. manganese transport in via proton symport, EC 2.A.55.-.-
   Mn2+ [extracellular] + H+ [extracellular] => Mn2+ [cytosol] + H+ [cytosol]
   Genes: 1590_._262_._peg_._1709 or 1590_._262_._peg_._2624 or 1590_._262_._peg_._488

64. cobalt transport in/out via permease (no H+)
   Co2+ [cytosol] <=> Co2+ [extracellular]
   Genes: 1590_._262_._peg_._2999

65. arsenobetaine transport in via ABC system
   H2O [cytosol] + ATP [cytosol] + ARSENOBETAINE [extracellular] => ADP [cytosol] + Phosphate [cytosol] + H+ [cytosol] + ARSENOBETAINE [cytosol]
   Genes: 1590_._262_._peg_._2121 and 1590_._262_._peg_._2121 and 1590_._262_._peg_._2122

66. L-methionine S-oxide transport via ABC system
   H2O [cytosol] + ATP [cytosol] + L-Methionine S-oxide [extracellular] => ADP [cytosol] + Phosphate [cytosol] + H+ [cytosol] + L-Methionine S-oxide [cytosol]
   Genes: (1590_._262_._peg_._1152 or 1590_._262_._peg_._58 or 1590_._262_._peg_._795) and (1590_._262_._peg_._1153 or 1590_._262_._peg_._60 or 1590_._262_._peg_._794)

67. Transport of a-ketoglutarate, extracellular, EC 2.A.1.6.-
   2-Oxoglutarate [extracellular] + H+ [extracellular] <=> 2-Oxoglutarate [cytosol] + H+ [cytosol]
   Genes: 1590_._262_._peg_._1579 or 1590_._262_._peg_._2586

68. Mercury (Hg+2) ABC transporter
   H2O [cytosol] + ATP [cytosol] + Hg2+ [cytosol] => ADP [cytosol] + Phosphate [cytosol] + H+ [cytosol] + Hg2+ [extracellular]
   Genes: 1590_._262_._peg_._122 or 1590_._262_._peg_._2756 or 1590_._262_._peg_._541

69. oligopeptide-transporting ATPase, EC 3.6.3.23, 3.A.1.5.-
   H2O [cytosol] + ATP [cytosol] + Ala-Leu [extracellular] => ADP [cytosol] + Phosphate [cytosol] + H+ [cytosol] + Ala-Leu [cytosol]
   Genes: 1590_._262_._peg_._3225 or 1590_._262_._peg_._3227 or 1590_._262_._peg_._3226 or (1590_._262_._peg_._1547 or 1590_._262_._peg_._1609 or 1590_._262_._peg_._1629 or 1590_._262_._peg_._2313 or 1590_._262_._peg_._2680 or 1590_._262_._peg_._2681 or 1590_._262_._peg_._3229)

70. oligopeptide-transporting ATPase, EC 3.6.3.23
   H2O [cytosol] + ATP [cytosol] + gly-asp-L [extracellular] => ADP [cytosol] + Phosphate [cytosol] + H+ [cytosol] + gly-asp-L [cytosol]
   Genes: 1590_._262_._peg_._3225 or 1590_._262_._peg_._3227 or 1590_._262_._peg_._3226 or (1590_._262_._peg_._1547 or 1590_._262_._peg_._1609 or 1590_._262_._peg_._1629 or 1590_._262_._peg_._2313 or 1590_._262_._peg_._2680 or 1590_._262_._peg_._2681 or 1590_._262_._peg_._3229)

71. Citrate transport via succinate antiport
   Succinate [cytosol] + Citrate [extracellular] <=> Succinate [extracellular] + Citrate [cytosol]
   Genes: 1590_._262_._peg_._2575

72. cytochrome oxidase bd (menaquinol-8: 2 protons)
   0.5 O2 [cytosol] + 2 H+ [cytosol] + Menaquinol 8 [cytosol] => H2O [cytosol] + 2 H+ [extracellular] + Menaquinone 8 [cytosol]
   Genes: 1590_._262_._peg_._146 or 1590_._262_._peg_._147

73. monosaccharide-transporting ATPase, EC 3.6.3.17
   H2O [cytosol] + ATP [cytosol] + D-Ribose [extracellular] => ADP [cytosol] + Phosphate [cytosol] + H+ [cytosol] + D-Ribose [cytosol]
   Genes: 1590_._262_._peg_._1652

74. Hypoxanthine ion-coupled transport
   H+ [extracellular] + HYXN [extracellular] <=> H+ [cytosol] + HYXN [cytosol]
   Genes: 1590_._262_._peg_._2020 or 1590_._262_._peg_._2374

75. Crotono-betaine ABC transport
   H2O [cytosol] + ATP [cytosol] + crotonobetaine [extracellular] => ADP [cytosol] + Phosphate [cytosol] + H+ [cytosol] + crotonobetaine [cytosol]
   Genes: 1590_._262_._peg_._2121 and 1590_._262_._peg_._2121 and 1590_._262_._peg_._2122

76. Dipeptide transport via ABC system (gly-pro-L), EC 3.A.1.5.-
   H2O [cytosol] + ATP [cytosol] + gly-pro-L [extracellular] => ADP [cytosol] + Phosphate [cytosol] + H+ [cytosol] + gly-pro-L [cytosol]
   Genes: 1590_._262_._peg_._3225 or 1590_._262_._peg_._3227 or 1590_._262_._peg_._3226 or (1590_._262_._peg_._1547 or 1590_._262_._peg_._1609 or 1590_._262_._peg_._1629 or 1590_._262_._peg_._2313 or 1590_._262_._peg_._2680 or 1590_._262_._peg_._2681 or 1590_._262_._peg_._3229)

77. Gly-Leu ABC transporters, EC 3.A.1.5.-
   H2O [cytosol] + ATP [cytosol] + Gly-Leu [extracellular] => ADP [cytosol] + Phosphate [cytosol] + H+ [cytosol] + Gly-Leu [cytosol]
   Genes: 1590_._262_._peg_._3225 or 1590_._262_._peg_._3227 or 1590_._262_._peg_._3226 or (1590_._262_._peg_._1547 or 1590_._262_._peg_._1609 or 1590_._262_._peg_._1629 or 1590_._262_._peg_._2313 or 1590_._262_._peg_._2680 or 1590_._262_._peg_._2681 or 1590_._262_._peg_._3229)

78. Biotin ABC transporter
   H2O [cytosol] + ATP [cytosol] + BIOT [extracellular] => ADP [cytosol] + Phosphate [cytosol] + H+ [cytosol] + BIOT [cytosol]
   Genes: 1590_._262_._peg_._64

79. ABC-type manganese permease complex, EC 3.6.3.35, 3.A.1.15.-, 7.2.2.c
   H2O [cytosol] + ATP [cytosol] + Mn2+ [extracellular] => ADP [cytosol] + Phosphate [cytosol] + Mn2+ [cytosol] + H+ [cytosol]
   Genes: 1590_._262_._peg_._2581 and 1590_._262_._peg_._2582 and 1590_._262_._peg_._2583

80. O2 transport via diffusion
   O2 [extracellular] <=> O2 [cytosol]

81. Dipeptide transport via ABC system (gly-glu)
   H2O [cytosol] + ATP [cytosol] + gly-glu-L [extracellular] => ADP [cytosol] + Phosphate [cytosol] + H+ [cytosol] + gly-glu-L [cytosol]
   Genes: 1590_._262_._peg_._3225 or 1590_._262_._peg_._3227 or 1590_._262_._peg_._3226 or (1590_._262_._peg_._1547 or 1590_._262_._peg_._1609 or 1590_._262_._peg_._1629 or 1590_._262_._peg_._2313 or 1590_._262_._peg_._2680 or 1590_._262_._peg_._2681 or 1590_._262_._peg_._3229)

82. oligopeptide-transporting ATPase, EC 3.6.3.23, 3.A.1.5.-
   H2O [cytosol] + ATP [cytosol] + Ala-Gln [extracellular] => ADP [cytosol] + Phosphate [cytosol] + H+ [cytosol] + Ala-Gln [cytosol]
   Genes: 1590_._262_._peg_._3225 or 1590_._262_._peg_._3227 or 1590_._262_._peg_._3226 or (1590_._262_._peg_._1547 or 1590_._262_._peg_._1609 or 1590_._262_._peg_._1629 or 1590_._262_._peg_._2313 or 1590_._262_._peg_._2680 or 1590_._262_._peg_._2681 or 1590_._262_._peg_._3229)

83. Uracil permease, EC 2.A.40.-.-
   H+ [extracellular] + Uracil [extracellular] <=> H+ [cytosol] + Uracil [cytosol]
   Genes: (1590_._262_._peg_._130 or 1590_._262_._peg_._17) or 1590_._262_._peg_._812

84. ATP phosphohydrolase (polar-amino-acid-importing), EC 3.6.3.21, 7.4.2.1
   H2O [cytosol] + ATP [cytosol] + L-Glutamine [extracellular] => ADP [cytosol] + Phosphate [cytosol] + L-Glutamine [cytosol] + H+ [cytosol]
   Genes: 1590_._262_._peg_._2398

85. Dipeptide transport via ABC system (met-ala), EC 3.A.1.5.-
   H2O [cytosol] + ATP [cytosol] + met-L-ala-L [extracellular] => ADP [cytosol] + Phosphate [cytosol] + H+ [cytosol] + met-L-ala-L [cytosol]
   Genes: 1590_._262_._peg_._3225 or 1590_._262_._peg_._3227 or 1590_._262_._peg_._3226 or (1590_._262_._peg_._1547 or 1590_._262_._peg_._1609 or 1590_._262_._peg_._1629 or 1590_._262_._peg_._2313 or 1590_._262_._peg_._2680 or 1590_._262_._peg_._2681 or 1590_._262_._peg_._3229)

86. Dipeptide transport via ABC system (gly-asn), EC 3.A.1.5.-
   H2O [cytosol] + ATP [cytosol] + gly-asn-L [extracellular] => ADP [cytosol] + Phosphate [cytosol] + H+ [cytosol] + gly-asn-L [cytosol]
   Genes: 1590_._262_._peg_._3225 or 1590_._262_._peg_._3227 or 1590_._262_._peg_._3226 or (1590_._262_._peg_._1547 or 1590_._262_._peg_._1609 or 1590_._262_._peg_._1629 or 1590_._262_._peg_._2313 or 1590_._262_._peg_._2680 or 1590_._262_._peg_._2681 or 1590_._262_._peg_._3229)

87. Potassium uptake, EC 1.A.1.-.-
   K+ [extracellular] <=> K+ [cytosol]
   Genes: 1590_._262_._peg_._713

88. oligopeptide-transporting ATPase, EC 3.6.3.23, 3.A.1.5.-
   H2O [cytosol] + ATP [cytosol] + Ala-His [extracellular] => ADP [cytosol] + Phosphate [cytosol] + H+ [cytosol] + Ala-His [cytosol]
   Genes: 1590_._262_._peg_._3225 or 1590_._262_._peg_._3227 or 1590_._262_._peg_._3226 or (1590_._262_._peg_._1547 or 1590_._262_._peg_._1609 or 1590_._262_._peg_._1629 or 1590_._262_._peg_._2313 or 1590_._262_._peg_._2680 or 1590_._262_._peg_._2681 or 1590_._262_._peg_._3229)

89. thiamine transport via ABC system, EC 7.6.2.p
   H2O [cytosol] + ATP [cytosol] + Thiamin [extracellular] => ADP [cytosol] + Phosphate [cytosol] + H+ [cytosol] + Thiamin [cytosol]
   Genes: 1590_._262_._peg_._2664 and 1590_._262_._peg_._2665

90. CO2 transporter via diffusion
   CO2 [extracellular] <=> CO2 [cytosol]

91. ATP-dependent permease AUS1
   Lanosterol [extracellular] => Lanosterol [cytosol]

92. NMN permease
   Nicotinamide ribonucleotide [extracellular] => Nicotinamide ribonucleotide [cytosol]

93. NADH dehydrogenase (demethylmenaquinone-8 & 2.8 protons), EC 1.6.5.3
   NAD [cytosol] + 2.8 H+ [extracellular] + 2-Demethylmenaquinol 8 [cytosol] => NADH [cytosol] + 3.8 H+ [cytosol] + 2-Demethylmenaquinone 8 [cytosol]

94. Menaquinone transport
   Menaquinone 7 [extracellular] => Menaquinone 7 [cytosol]

95. Heme transport via ABC system
   H2O [cytosol] + ATP [cytosol] + Heme [extracellular] => ADP [cytosol] + Phosphate [cytosol] + Heme [cytosol] + H+ [cytosol]

96. calcium transport in/out via proton antiporter, EC 2.A.19.-.-
   Ca2+ [extracellular] + H+ [cytosol] => Ca2+ [cytosol] + H+ [extracellular]

97. sulfate transport in via proton symport, EC 2.A.53.-.-
   Sulfate [extracellular] + H+ [extracellular] => Sulfate [cytosol] + H+ [cytosol]

98. nonpolar-amino-acid-transporting ATPase, EC 3.6.3.22
   H2O [cytosol] + ATP [cytosol] + L-Isoleucine [extracellular] => ADP [cytosol] + Phosphate [cytosol] + H+ [cytosol] + L-Isoleucine [cytosol]

99. spermidine transport via ABC system, EC 3.6.3.31
   H2O [cytosol] + ATP [cytosol] + Spermidine [extracellular] => ADP [cytosol] + Phosphate [cytosol] + H+ [cytosol] + Spermidine [cytosol]

100. folate transport via proton simport
   H+ [extracellular] + Folate [extracellular] => H+ [cytosol] + Folate [cytosol]

101. Octadecanoate transport via proton symport
   H+ [extracellular] + ocdca [extracellular] => H+ [cytosol] + ocdca [cytosol]

102. nonpolar-amino-acid-transporting ATPase, EC 3.6.3.22
   H2O [cytosol] + ATP [cytosol] + L-Valine [extracellular] => ADP [cytosol] + Phosphate [cytosol] + H+ [cytosol] + L-Valine [cytosol]

103. Pantothenate sodium symporter
   PAN [extracellular] + Na+ [extracellular] => PAN [cytosol] + Na+ [cytosol]

104. chlorideion transport out via diffusion
   Cl- [extracellular] => Cl- [cytosol]

105. Copper transport via ABC system
   H2O [cytosol] + ATP [cytosol] + Cu2+ [extracellular] => ADP [cytosol] + Phosphate [cytosol] + Cu2+ [cytosol] + H+ [cytosol]
   Genes: 1590_._262_._peg_._122 or 1590_._262_._peg_._2756 or 1590_._262_._peg_._541

106. Copper-transporting ATPase, EC 3.6.3.-, 3.6.3.4, 3.A.3.-.-
   H2O [cytosol] + ATP [cytosol] + Cu2+ [cytosol] => ADP [cytosol] + Phosphate [cytosol] + Cu2+ [extracellular] + H+ [cytosol]
   Genes: 1590_._262_._peg_._122 or 1590_._262_._peg_._2756 or 1590_._262_._peg_._541

107. Mg2+-importing ATPase, EC 3.6.3.2, 7.2.2.m
   H2O [cytosol] + ATP [cytosol] + Mg [extracellular] => ADP [cytosol] + Phosphate [cytosol] + H+ [cytosol] + Mg [cytosol]

108. magnesium transport in/out via permease (no H+), EC 1.A.35.-.-
   Mg [cytosol] <=> Mg [extracellular]
   Genes: 1590_._262_._peg_._2999

Genes: 1590_._262_._peg_._146, 1590_._262_._peg_._1152, 1590_._262_._peg_._58, 1590_._262_._peg_._795, 1590_._262_._peg_._1153, 1590_._262_._peg_._60, 1590_._262_._peg_._794, 1590_._262_._peg_._122, 1590_._262_._peg_._2756, 1590_._262_._peg_._541, 1590_._262_._peg_._102, 1590_._262_._peg_._1216, 1590_._262_._peg_._694, 1590_._262_._peg_._3225, 1590_._262_._peg_._3227, 1590_._262_._peg_._3226, 1590_._262_._peg_._1547, 1590_._262_._peg_._1609, 1590_._262_._peg_._1629, 1590_._262_._peg_._2313, 1590_._262_._peg_._2680, 1590_._262_._peg_._2681, 1590_._262_._peg_._3229, 1590_._262_._peg_._2404, 1590_._262_._peg_._2896, 1590_._262_._peg_._2911, 1590_._262_._peg_._3062, 1590_._262_._peg_._614, 1590_._262_._peg_._3219, 1590_._262_._peg_._1463, 1590_._262_._peg_._2900, 1590_._262_._peg_._1685, 1590_._262_._peg_._1686, 1590_._262_._peg_._335, 1590_._262_._peg_._2938, 1590_._262_._peg_._2650, 1590_._262_._peg_._2652, 1590_._262_._peg_._3241, 1590_._262_._peg_._48, 1590_._262_._peg_._921, 1590_._262_._peg_._922, 1590_._262_._peg_._3188, 1590_._262_._peg_._3198, 1590_._262_._peg_._3201, 1590_._262_._peg_._3202, 1590_._262_._peg_._3199, 1590_._262_._peg_._3200, 1590_._262_._peg_._147, 1590_._262_._peg_._1023, 1590_._262_._peg_._2201, 1590_._262_._peg_._1733, 1590_._262_._peg_._2692, 1590_._262_._peg_._2928, 1590_._262_._peg_._2929, 1590_._262_._peg_._2220, 1590_._262_._peg_._2487, 1590_._262_._peg_._69, 1590_._262_._peg_._587, 1590_._262_._peg_._1885, 1590_._262_._peg_._468, 1590_._262_._peg_._2121, 1590_._262_._peg_._2122, 1590_._262_._peg_._2018, 1590_._262_._peg_._130, 1590_._262_._peg_._17, 1590_._262_._peg_._1278, 1590_._262_._peg_._1656, 1590_._262_._peg_._1658, 1590_._262_._peg_._1579, 1590_._262_._peg_._2586, 1590_._262_._peg_._275, 1590_._262_._peg_._273, 1590_._262_._peg_._278, 1590_._262_._peg_._279, 1590_._262_._peg_._274, 1590_._262_._peg_._1219, 1590_._262_._peg_._2512, 1590_._262_._peg_._2145, 1590_._262_._peg_._342, 1590_._262_._peg_._1942, 1590_._262_._peg_._1992, 1590_._262_._peg_._2342, 1590_._262_._peg_._2420, 1590_._262_._peg_._1709, 1590_._262_._peg_._2624, 1590_._262_._peg_._488, 1590_._262_._peg_._2999, 1590_._262_._peg_._2575, 1590_._262_._peg_._1751, 1590_._262_._peg_._2630, 1590_._262_._peg_._2631, 1590_._262_._peg_._1652, 1590_._262_._peg_._2020, 1590_._262_._peg_._2374, 1590_._262_._peg_._64, 1590_._262_._peg_._2581, 1590_._262_._peg_._2582, 1590_._262_._peg_._2583, 1590_._262_._peg_._812, 1590_._262_._peg_._2398, 1590_._262_._peg_._713, 1590_._262_._peg_._2664, 1590_._262_._peg_._2665, 1590_._262_._peg_._171, 1590_._262_._peg_._2175, 1590_._262_._peg_._2178, 1590_._262_._peg_._2614, 1590_._262_._peg_._2891, 1590_._262_._peg_._3061, 1590_._262_._peg_._503, 1590_._262_._peg_._2080, 1590_._262_._peg_._3063, 1590_._262_._peg_._2081, 1590_._262_._peg_._502

Subsystem: Transport